Vitamin B6 metabolism in Gardnerella vaginalis
Subsystem of 2702.331 (emmamglass/bacterialvaginosis_interactions), a genome-scale metabolic model of Gardnerella vaginalis. It holds 4 reactions and 2 genes.
The model file names no subsystems; reactions are grouped by the subsystem or pathway that their identifiers have in BiGG, VMH, KEGG or MetaCyc, so a group may be only a fragment of its pathway.
The model names genes by KEGG entries, such as gvg:HMPREF0421_20336. These are probably homologs, not this organism's own genes.

reaction | equation | compartment | EC | gene rule | PMID
PYRIDOXINE-4-DEHYDROGENASE-RXN | Pyridoxol + NADP <-> Pyridoxal + NADPH + H+ | cytosol | 1.1.1.65 | gvg:HMPREF0421_20336 | -
ATP:pyridoxal 5'-phosphotransferase | ATP + Pyridoxal <-> Pyridoxal phosphate + ADP + H+ | cytosol | 2.7.1.35 | - | -
O-Phospho-4-hydroxy-L-threonine phospho-lyase (adding water) | 4-(Phosphonooxy)-threonine + H2O -> 4-Hydroxy-L-threonine + Phosphate | cytosol | 4.2.3.1 | gvh:HMPREF9231_0704 | -
Pyridoxal 5-Phosphate Synthase | L-Glutamine + Glyceraldehyde3-phosphate + D-Ribulose5-phosphate -> 3 H2O + Phosphate + Pyridoxal phosphate + L-Glutamate + H+ | cytosol | - | - | -